Pathway: Nitrogen cycle - Campylobacter coli 15-537360
KEGG pathway ccq01310
Organism: Campylobacter coli 15-537360 (Prokaryotes > Bacteria > Campylobacterota > Campylobacter)
The steps and any description are KEGG's general ones. This genome's genes are matched to them by orthology.
Class: Pathway map

This map is essentially the same as map00910 Nitrogen metabolism, but an emphasis here is how chemical compounds are transformed as a biogeochemical cycle and how different microorganisms are involved in specific transformation processes represented by KEGG module M numbers. They include: nitrogen fixation of converting atmospheric nitrogen to ammonia by diazotrophs, such as Rhizobium and Klebsiella, nitrification or oxidation of ammonia to nitrite and nitrate by denitrifying bacteria, such as Nitrosospira, denitrification or reduction of nitrate ultimately to molecular nitrogen by denitrifying bacteria, such as Pseudomonas, dissimilatory nitrate reduction from nitrate to ammonia by many bacteria including Enterobacteria, and annamox or anaerobic ammonium oxidation for conversion of nitrite and ammonium ion directly to molecular nitrogen by certain Planctomycetota. In the nitrogen cycle, eukaryotes are involved only in the energy-consuming assimilatory nitrate reduction. More details of organism groups responsible for each transformation step can be viewed from Taxonomy mapping.

Dissimilatory nitrate reduction, nitrate => ammonia (module M00530, complete in this genome):
1) Nitrate => Nitrite. Nitrite + Acceptor + H2O <=> Nitrate + Reduced acceptor (R00798, EC 1.7.99.-). Catalysed by nitrate reductase (cytochrome): napA (N149_0721); nitrate reductase (cytochrome), electron transfer subunit: N149_0724. Alternatively: 2 Ferrocytochrome + Nitrate <=> 2 Ferricytochrome + Nitrite + H2O (R03071, EC 1.9.6.1). Catalysed by nitrate reductase (cytochrome): napA.
2) Nitrite => Ammonia. Ammonia + 2 H2O + 6 Ferricytochrome c <=> Nitrite + 6 Ferrocytochrome c + 6 H+ (R05712, EC 1.7.2.2). Catalysed by nitrite reductase (cytochrome c-552): N149_1321; cytochrome c nitrite reductase small subunit: nrfH (N149_1322).

Modules complete in this genome:
Dissimilatory nitrate reduction, nitrate => ammonia (M00530)
